One subsystem of filtered-Reactions.tbl (DriesClose/Validation-PaRMMoSaHN), a genome-scale metabolic model of an organism or community that the file does not name: 8 reactions and 5 genes.

- ATP + L-Glutamate + 10-Formyltetrahydrofolate → Phosphate + H+ + ADP + 10-Formyl-THF-L-glutamate in the cytosol. 10-Formyltetrahydrofolate:L-glutamate ligase (ADP-forming) (EC 6.3.2.12), encoded by BCPNCO_12275.
- ATP + L-Glutamate + Dihydropteroate → Phosphate + H+ + ADP + Dihydrofolate in the cytosol. 7,8-dihydropteroate:L-glutamate ligase (ADP-forming) (EC 6.3.2.12), encoded by BCPNCO_12275.
- NAD + Tetrahydrofolate ⇌ H+ + NADH + Dihydrofolate in the cytosol. 5,6,7,8-Tetrahydrofolate:NAD+ oxidoreductase (EC 1.5.1.3, 1.5.1.4), encoded by BCPNCO_02905 or BCPNCO_03100 or BCPNCO_07075 or BCPNCO_17505.
- NADP + Tetrahydrofolate ⇌ H+ + NADPH + Dihydrofolate in the cytosol. 5,6,7,8-Tetrahydrofolate:NADP+ oxidoreductase (EC 1.5.1.3, 1.5.1.4), encoded by BCPNCO_02905 or BCPNCO_03100 or BCPNCO_07075 or BCPNCO_17505.
- NAD + Dihydrofolate ⇌ H+ + NADH + Folate in the cytosol. Dihydrofolate:NAD+ oxidoreductase (EC 1.5.1.3, 1.5.1.4), encoded by BCPNCO_02905 or BCPNCO_03100 or BCPNCO_07075 or BCPNCO_17505.
- H+ + NADPH + Folate → NADP + Dihydrofolate in the cytosol. Dihydrofolate:NADP+ oxidoreductase (EC 1.5.1.3, 1.5.1.4), encoded by BCPNCO_02905 or BCPNCO_03100 or BCPNCO_07075 or BCPNCO_17505.
- 2 H+ + 2 NADPH + Folate → 2 NADP + Tetrahydrofolate in the cytosol. 5,6,7,8-tetrahydrofolate:NADP+ oxidoreductase (EC 1.5.1.3, 1.5.1.4), encoded by BCPNCO_02905 or BCPNCO_03100 or BCPNCO_07075 or BCPNCO_17505.
- 2 H+ + 2 NADH + Folate → 2 NAD + Tetrahydrofolate in the cytosol. 5,6,7,8-Tetrahydrofolate:NAD+ oxidoreductase (EC 1.5.1.3, 1.5.1.4), encoded by BCPNCO_02905 or BCPNCO_03100 or BCPNCO_07075 or BCPNCO_17505.

Genes: BCPNCO_02905, BCPNCO_03100, BCPNCO_07075, BCPNCO_17505, BCPNCO_12275

Subsystem: tetrahydrofolate biosynthesis